A KEGG organism pathway
Organism: Sagittula sp. P11 (Prokaryotes > Bacteria > Alphaproteobacteria > Sagittula)
Projected from a reference pathway through KEGG orthologs, so not all of it need apply to this organism.

Reaction sequence 1:
Step 1: Propanoyl-CoA => (S)-Methylmalonyl-CoA. ATP + Propanoyl-CoA + HCO3- <=> ADP + Orthophosphate + (S)-Methylmalonyl-CoA (R01859, EC 6.4.1.3). Catalysed by propionyl-CoA carboxylase alpha subunit: CDO87_01690; propionyl-CoA carboxylase beta subunit: CDO87_01715; acetyl-CoA/propionyl-CoA/long-chain acyl-CoA carboxylase, biotin carboxylase, biotin carboxyl carrier protein: CDO87_24065.
Step 2: (S)-Methylmalonyl-CoA <=> (R)-Methylmalonyl-CoA. (R)-Methylmalonyl-CoA <=> (S)-Methylmalonyl-CoA (R02765, EC 5.1.99.1). Catalysed by methylmalonyl-CoA/ethylmalonyl-CoA epimerase: mce (CDO87_09105).
Step 3: (R)-Methylmalonyl-CoA <=> Succinyl-CoA (R00833, EC 5.4.99.2). Catalysed by methylmalonyl-CoA mutase: CDO87_01665.

Reaction sequence 2 (genes listed for only part of it):
Step 1: L-Leucine <=> 4-Methyl-2-oxopentanoate. L-Leucine + 2-Oxoglutarate <=> 4-Methyl-2-oxopentanoate + L-Glutamate (R01090, EC 2.6.1.42). Catalysed by branched-chain amino acid aminotransferase: CDO87_04640, CDO87_05125.
Step 2: 4-Methyl-2-oxopentanoate + Enzyme N6-(lipoyl)lysine => [Dihydrolipoyllysine-residue (2-methylpropanoyl)transferase] S-(3-methylbutanoyl)dihydrolipoyllysine. Reaction R07601 then R07602. No gene is listed for this step.
Step 3: [Dihydrolipoyllysine-residue (2-methylpropanoyl)transferase] S-(3-methylbutanoyl)dihydrolipoyllysine => 3-Methylbutanoyl-CoA + Enzyme N6-(dihydrolipoyl)lysine. Reaction R04097. No gene is listed for this step.
Step 4: Enzyme N6-(dihydrolipoyl)lysine => Enzyme N6-(lipoyl)lysine. Enzyme N6-(dihydrolipoyl)lysine + NAD+ <=> Enzyme N6-(lipoyl)lysine + NADH + H+ (R07618, EC 1.8.1.4). Catalysed by dihydrolipoyl dehydrogenase: lpdA (CDO87_04480), CDO87_26255, lpdA (CDO87_00215), lpdA (CDO87_09230).
Step 5: From the product of step 3: 3-Methylbutanoyl-CoA => 3-Methylcrotonyl-CoA. 3-Methylbutanoyl-CoA + FAD <=> 3-Methylcrotonyl-CoA + FADH2 (R04095, EC 1.3.8.4, 1.3.8.7). Catalysed by acyl-CoA dehydrogenase: CDO87_24180, CDO87_24215, CDO87_24280, CDO87_24415, CDO87_24485, CDO87_24650, CDO87_04255, CDO87_24015, CDO87_02160; isovaleryl-CoA dehydrogenase: CDO87_18765, CDO87_24080, CDO87_24085.
Step 6: 3-Methylcrotonyl-CoA => 3-Methylglutaconyl-CoA. ATP + 3-Methylcrotonyl-CoA + HCO3- <=> ADP + Orthophosphate + 3-Methylglutaconyl-CoA (R04138, EC 6.4.1.4). Catalysed by 3-methylcrotonyl-CoA carboxylase alpha subunit: CDO87_18805, CDO87_24195, CDO87_24020; 3-methylcrotonyl-CoA carboxylase beta subunit: CDO87_18795, CDO87_24055, CDO87_24190, CDO87_24030.
Step 7: 3-Methylglutaconyl-CoA <=> (S)-3-Hydroxy-3-methylglutaryl-CoA. (S)-3-Hydroxy-3-methylglutaryl-CoA <=> 3-Methylglutaconyl-CoA + H2O (R02085, EC 4.2.1.18). Catalysed by methylglutaconyl-CoA hydratase: CDO87_18825, CDO87_24025.
Step 8: (S)-3-Hydroxy-3-methylglutaryl-CoA => Acetoacetate. (S)-3-Hydroxy-3-methylglutaryl-CoA <=> Acetyl-CoA + Acetoacetate (R01360, EC 4.1.3.4). Catalysed by hydroxymethylglutaryl-CoA lyase: CDO87_18820, CDO87_23420, CDO87_24200.

Further reactions:
- (S)-2-Methylbutanoyl-CoA => 2-Methylbut-2-enoyl-CoA. (S)-2-Methylbutanoyl-CoA + Acceptor <=> 2-Methylbut-2-enoyl-CoA + Reduced acceptor (R03172, EC 1.3.8.7). Catalysed by acyl-CoA dehydrogenase: CDO87_24180, CDO87_24215, CDO87_24280, CDO87_24415, CDO87_24485, CDO87_24650, CDO87_04255, CDO87_24015, CDO87_02160.
- 2-Methylbut-2-enoyl-CoA => (2S,3S)-3-Hydroxy-2-methylbutanoyl-CoA. (2S,3S)-3-Hydroxy-2-methylbutanoyl-CoA <=> 2-Methylbut-2-enoyl-CoA + H2O (R04204, EC 4.2.1.17). Catalysed by 3-hydroxyacyl-CoA dehydrogenase / enoyl-CoA hydratase / 3-hydroxybutyryl-CoA epimerase: CDO87_14785, CDO87_06135, CDO87_03045.
- (2S,3S)-3-Hydroxy-2-methylbutanoyl-CoA <=> 2-Methylacetoacetyl-CoA. (2S,3S)-3-Hydroxy-2-methylbutanoyl-CoA + NAD+ <=> 2-Methylacetoacetyl-CoA + NADH + H+ (R04203, EC 1.1.1.35). Catalysed by 3-hydroxyacyl-CoA dehydrogenase / enoyl-CoA hydratase / 3-hydroxybutyryl-CoA epimerase: CDO87_14785, CDO87_06135, CDO87_03045.
- Acetyl-CoA <=> Acetoacetyl-CoA. 2 Acetyl-CoA <=> CoA + Acetoacetyl-CoA (R00238, EC 2.3.1.9). Catalysed by acetyl-CoA C-acetyltransferase: CDO87_09735, CDO87_14790, CDO87_06140, CDO87_13095, CDO87_04830, CDO87_03035.
- 2-Methylpropanoyl-CoA => 2-Methylprop-2-enoyl-CoA. 2-Methylpropanoyl-CoA + Acceptor <=> 2-Methylprop-2-enoyl-CoA + Reduced acceptor (R02661, EC 1.3.8.7). Catalysed by acyl-CoA dehydrogenase: CDO87_24180, CDO87_24215, CDO87_24280, CDO87_24415, CDO87_24485, CDO87_24650, CDO87_04255, CDO87_24015, CDO87_02160.
- 2-Methylprop-2-enoyl-CoA => (S)-3-Hydroxyisobutyryl-CoA. 2-Methylprop-2-enoyl-CoA + H2O <=> (S)-3-Hydroxyisobutyryl-CoA (R04224, EC 4.2.1.17). Catalysed by 3-hydroxyacyl-CoA dehydrogenase / enoyl-CoA hydratase / 3-hydroxybutyryl-CoA epimerase: CDO87_14785, CDO87_06135, CDO87_03045.
- (S)-3-Hydroxyisobutyrate <=> (S)-Methylmalonate semialdehyde. (S)-3-Hydroxyisobutyrate + NAD+ <=> (S)-Methylmalonate semialdehyde + NADH + H+ (R05066, EC 1.1.1.31). Catalysed by 3-hydroxyisobutyrate dehydrogenase: CDO87_09960, CDO87_21780, CDO87_14970.
- (S)-Methylmalonate semialdehyde => Methylmalonate. (S)-Methylmalonate semialdehyde + NAD+ + H2O <=> Methylmalonate + NADH + H+ (R03869, EC 1.2.1.3). Catalysed by aldehyde dehydrogenase (NAD+): CDO87_04795, CDO87_20870.
- Methylmalonate => (R)-Methylmalonyl-CoA. Methylmalonate + CoA + ATP <=> (R)-Methylmalonyl-CoA + AMP + Diphosphate (R03383, EC 6.2.1.-). Catalysed by malonyl-CoA/methylmalonyl-CoA synthetase: CDO87_02365, CDO87_19225.
- 3-Methylcrotonyl-CoA <=> 3-Hydroxyisovaleryl-CoA. 3-Hydroxyisovaleryl-CoA <=> 3-Methylcrotonyl-CoA + H2O (R04137, EC 4.2.1.17). Catalysed by 3-hydroxyacyl-CoA dehydrogenase / enoyl-CoA hydratase / 3-hydroxybutyryl-CoA epimerase: CDO87_14785, CDO87_06135, CDO87_03045.
- Acetoacetate <=> Acetoacetyl-CoA. Succinyl-CoA + Acetoacetate <=> Succinate + Acetoacetyl-CoA (R00410, EC 2.8.3.5). Catalysed by 3-oxoacid CoA-transferase subunit A: CDO87_16050; 3-oxoacid CoA-transferase subunit B: CDO87_16055.
- L-Valine <=> 3-Methyl-2-oxobutanoic acid. L-Valine + 2-Oxoglutarate <=> 3-Methyl-2-oxobutanoic acid + L-Glutamate (R01214, EC 2.6.1.42). Catalysed by branched-chain amino acid aminotransferase: CDO87_04640, CDO87_05125.
- 2-Methyl-3-oxopropanoate => Propanoyl-CoA. 2-Methyl-3-oxopropanoate + CoA + NAD+ <=> Propanoyl-CoA + CO2 + NADH + H+ (R00922, EC 1.2.1.27). Catalysed by malonate-semialdehyde dehydrogenase (acetylating) / methylmalonate-semialdehyde dehydrogenase: mmsA (CDO87_18595).
- L-Isoleucine <=> (S)-3-Methyl-2-oxopentanoic acid. L-Isoleucine + 2-Oxoglutarate <=> (S)-3-Methyl-2-oxopentanoic acid + L-Glutamate (R02199, EC 2.6.1.42). Catalysed by branched-chain amino acid aminotransferase: CDO87_04640, CDO87_05125.
- L-3-Aminoisobutanoate <=> (S)-Methylmalonate semialdehyde. L-3-Aminoisobutanoate + 2-Oxoglutarate <=> (S)-Methylmalonate semialdehyde + L-Glutamate (R04188, EC 2.6.1.22). Catalysed by 4-aminobutyrate aminotransferase / (S)-3-amino-2-methylpropionate transaminase / 5-aminovalerate transaminase: gabT (CDO87_08450).

Name of this pathway: Valine, leucine and isoleucine degradation - Sagittula sp. P11
KEGG pathway sagu00280
Class: Metabolism > Amino acid metabolism

Modules complete in this genome:
- Propanoyl-CoA metabolism, propanoyl-CoA => succinyl-CoA (M00741)
